Organism: Prevotella shahii DSM 15611 = JCM 12083
Category: Metabolite Pathway / Metabolic
Propagated by homology from SMP0001758

Summary
Phospholipids are membrane components in E. coli. The major phospholipids of E. coli are phosphatidylethanolamine, phosphatidylglycerol, and cardiolipin. All phospholipids contain sn-glycerol-3-phosphate esterified with fatty acids at the sn-1 and sn-2 positions. The reaction starts from a glycerone phosphate (dihydroxyacetone phosphate) produced in glycolysis. The glycerone phosphate is transformed into an sn-glycerol 3-phosphate (glycerol 3 phosphate) by NADPH-driven glycerol-3-phosphate dehydrogenase. sn-Glycerol 3-phosphate is transformed to a 1-acyl-sn-glycerol 3-phosphate (lysophosphatidic acid). This can be achieved by an sn-glycerol-3-phosphate acyltransferase that interacts either with a long-chain acyl-CoA or with an acyl-[acp]. The 1-acyl-sn-glycerol 3-phosphate is transformed into a 1,2-diacyl-sn-glycerol 3-phosphate (phosphatidic acid) through a 1-acylglycerol-3-phosphate O-acyltransferase. This compound is then converted into a CPD-diacylglycerol through a CTP phosphatidate cytididyltransferase. CPD-diacylglycerol can be transformed either into an L-1-phosphatidylserine or an L-1-phosphatidylglycerol-phosphate through a phosphatidylserine synthase or a phosphatidylglycerophosphate synthase, respectively. The L-1-phosphatidylserine transforms into L-1-phosphatidylethanolamine through a phosphatidylserine decarboxylase. On the other hand, L-1-phosphatidylglycerol-phosphate gets transformed into an L-1-phosphatidyl-glycerol through a phosphatidylglycerophosphatase. These 2 products combine to produce a cardiolipin and an ethanolamine. The L-1 phosphatidyl-glycerol can also interact with cardiolipin synthase resulting in a glycerol and a cardiolipin.

Pathway: Phospholipid Biosynthesis CL(10:0/10:0/10:0/10:0) (SMP0646913)